EMBL GEMs Laribacter hongkongensis HLHK9: Energy Metabolism
Organism: Laribacter hongkongensis HLHK9
3 reactions and 3 genes.
The model file names no subsystems; reactions are grouped by the subsystem or pathway that their identifiers have in BiGG, VMH, KEGG or MetaCyc, so a group may be only a fragment of its pathway.

reaction | equation | compartment | EC | gene rule | PMID
NADH dehydrogenase | 3 H+ [cytosol] + NADH [cytosol] + Ubiquinone [cytosol] → NAD+ [cytosol] + 2 H+ [extracellular space] + Ubiquinol [cytosol] | several | - | WP_012696017.1 or WP_012697797.1 | -
Cytochrome b Cytochrome c electron transfer | Ferrocytochrome c C42H53FeN8O6S2 + Ferricytochrome c ⇌ Ferricytochrome b + Ferrocytochrome C | cytosol | - | WP_012698111.1 | -
Cytochrome b Menaquinone oxidoreductase | Menaquinol 8 [cytosol] + 2 Ferricytochrome b [cytosol] → Menaquinone 8 [cytosol] + 2 H+ [periplasm] + 2 Ferrocytochrome c C42H53FeN8O6S2 [cytosol] | several | - | - | -

Genes: WP_012698111.1, WP_012696017.1, WP_012697797.1